adenosine ribonucleotides de novo biosynthesis in an organism or community that the file does not name
Subsystem of Generated by homology with MetaCyc database (JunGeng/Microbiota-D3), a genome-scale metabolic model of an organism or community that the file does not name. It holds 3 reactions and 3 genes.

reaction | equation | compartment | EC | gene rule | PMID
adenylosuccinate synthetase;adenylosuccinate synthase | GTP + IMP + L-aspartate → adenylo-succinate + GDP + 2 H+ + phosphate | system | 6.3.4.4 | WP_005353133.1 | -
adenylosuccinate lyase | adenylo-succinate ⇌ AMP + fumarate | system | 4.3.2.2 | WP_005354000.1 | -
adenylate kinase;AMP kinase | AMP + ATP ⇌ 2 ADP | system | 2.7.4.3 | WP_005354335.1 | -

Genes: WP_005354000.1, WP_005353133.1, WP_005354335.1